One subsystem of EMBL GEMs Fournierella massiliensis AM2, a genome-scale metabolic model of Fournierella massiliensis AM2: 13 reactions and 16 genes.
The model file names no subsystems; reactions are grouped by the subsystem or pathway that their identifiers have in BiGG, VMH, KEGG or MetaCyc, so a group may be only a fragment of its pathway.

1. Aspartate kinase, EC 2.7.2.4
   L-Aspartate + ATP <=> 4-Phospho-L-aspartate + ADP  (cytosol)
   Genes: WP_058966601.1

2. L-allo-threonine dehydrogenase, EC 1.1.1.381
   L-Allo-threonine + Nicotinamide adenine dinucleotide phosphate <=> L-2-Amino-3-oxobutanoate + H+ + Nicotinamide adenine dinucleotide phosphate - reduced  (cytosol)

3. Homoserine dehydrogenase (NADPH), EC 1.1.1.3
   L-Homoserine + Nicotinamide adenine dinucleotide phosphate <=> L-Aspartate 4-semialdehyde + H+ + Nicotinamide adenine dinucleotide phosphate - reduced  (cytosol)
   Genes: WP_058966605.1

4. Dihydrodipicolinate synthase
   L-Aspartate 4-semialdehyde + Pyruvate => 2,3-Dihydrodipicolinate + H+ + 2 H2O  (cytosol)
   Genes: WP_058962974.1 or WP_058963382.1 or WP_058963926.1

5. Dihydrodipicolinate reductase (NADPH), EC 1.3.1.26
   2,3-Dihydrodipicolinate + H+ + Nicotinamide adenine dinucleotide phosphate - reduced => Nicotinamide adenine dinucleotide phosphate + 2,3,4,5-Tetrahydrodipicolinate  (cytosol)
   Genes: dapB

6. Tetrahydrodipicolinate succinylase, EC 2.3.1.117
   H2O + Succinyl-CoA + 2,3,4,5-Tetrahydrodipicolinate => Coenzyme A + N-Succinyl-2-L-amino-6-oxoheptanedioate  (cytosol)
   Genes: dapD or WP_058964171.1

7. Succinyldiaminopimelate transaminase, EC 2.6.1.17
   2-Oxoglutarate + N-Succinyl-LL-2,6-diaminoheptanedioate <=> L-Glutamate + N-Succinyl-2-L-amino-6-oxoheptanedioate  (cytosol)

8. Homoserine kinase, EC 2.7.1.39
   ATP + L-Homoserine => ADP + H+ + O-Phospho-L-homoserine  (cytosol)
   Genes: WP_058966603.1

9. Threonine synthase, EC 4.2.3.1
   H2O + O-Phospho-L-homoserine => Phosphate + L-Threonine  (cytosol)
   Genes: WP_058962959.1

10. Succinyl-diaminopimelate desuccinylase, EC 3.5.1.18
   H2O + N-Succinyl-LL-2,6-diaminoheptanedioate => LL-2,6-Diaminoheptanedioate + Succinate  (cytosol)
   Genes: ACESYO_RS12920 or ACESYO_RS14820 or ACESYO_RS01970

11. Diaminopimelate epimerase, EC 5.1.1.7
   LL-2,6-Diaminoheptanedioate <=> Meso-2,6-Diaminoheptanedioate  (cytosol)
   Genes: WP_058964108.1

12. Diaminopimelate decarboxylase, EC 4.1.1.20
   Meso-2,6-Diaminoheptanedioate + H+ => CO2 + L-Lysine  (cytosol)
   Genes: ACESYO_RS04315

13. Lysine decarboxylase, EC 4.1.1.18
   H+ + L-Lysine => 1,5-Diaminopentane + CO2  (cytosol)
   Genes: WP_058965221.1

Subsystem: Threonine and Lysine Metabolism